One subsystem of 16bestgem Ectocarpus sp6 SP, a genome-scale metabolic model of Ectocarpus: 4 reactions and 18 genes.

1. D-Glucose-6-phosphate:NADP+ 1-oxoreductase
   D-glucopyranose 6-phosphate + NADP+ → 6-phospho D-glucono-1,5-lactone + NADPH + H+  (cytosol)
   Genes: (Ecto_sp6_S_contig22_6875_1) or (Ecto_sp6_S_contig3_9016_1) or (Ecto_sp6_S_contig20_6206_1) or (Ecto_sp6_S_contig20_6203_1) or (Ecto_sp6_S_contig20_6206_1 and Ecto_sp6_S_contig20_6203_1) or (Ecto_sp6_S_contig26_8026_1)

2. 6-Phospho-D-glucono-1,5-lactone lactonohydrolase
   6-phospho D-glucono-1,5-lactone + H2O → H+ + D-gluconate 6-phosphate  (cytosol)
   Genes: (Ecto_sp6_S_contig26_8026_1) or (Ecto_sp6_S_contig22_6875_1) or (Ecto_sp6_S_contig166_4715_1 and Ecto_sp6_S_contig60_14840_1) or (Ecto_sp6_S_contig2_5961_1)

3. rxn11040
   D-gluconate 6-phosphate + NAD+ → D-ribulose 5-phosphate + CO2 + NADH  (cytosol)
   Genes: (Ecto_sp6_S_contig148_3896_1 and Ecto_sp6_S_contig223_7004_1) or (Ecto_sp6_S_contig22_6874_1)

4. beta-D-Glucose 6-phosphate ketol-isomerase
   α-D-glucose 6-phosphate ⇌ β-D-fructofuranose 6-phosphate  (cytosol)
   Genes: (Ecto_sp6_S_contig276_8315_1 and Ecto_sp6_S_contig8_16970_1) or (Ecto_sp6_S_contig145_3831_1 and Ecto_sp6_S_contig291_8710_1) or (Ecto_sp6_S_contig171_5008_1) or (Ecto_sp6_S_contig8_17175_1) or (Ecto_sp6_S_contig171_5008_1 and Ecto_sp6_S_contig291_8710_1 and Ecto_sp6_S_contig145_3831_1) or (Ecto_sp6_S_contig145_3831_1) or (Ecto_sp6_S_contig291_8710_1) or (Ecto_sp6_S_contig291_8709_1)

Genes: Ecto_sp6_S_contig26_8026_1, Ecto_sp6_S_contig22_6875_1, Ecto_sp6_S_contig166_4715_1, Ecto_sp6_S_contig60_14840_1, Ecto_sp6_S_contig2_5961_1, Ecto_sp6_S_contig3_9016_1, Ecto_sp6_S_contig20_6206_1, Ecto_sp6_S_contig20_6203_1, Ecto_sp6_S_contig276_8315_1, Ecto_sp6_S_contig8_16970_1, Ecto_sp6_S_contig145_3831_1, Ecto_sp6_S_contig291_8710_1, Ecto_sp6_S_contig171_5008_1, Ecto_sp6_S_contig8_17175_1, Ecto_sp6_S_contig291_8709_1, Ecto_sp6_S_contig148_3896_1, Ecto_sp6_S_contig223_7004_1, Ecto_sp6_S_contig22_6874_1

Subsystem: formaldehyde oxidation I